One subsystem of bg11-EX_photon_e:478.046-treatment_10h_45Context_Model (extrevaro/e-merlin), a genome-scale metabolic model of an organism or community that the file does not name: 5 reactions and 5 genes.
The model file names no subsystems; reactions are grouped by the subsystem or pathway that their identifiers have in BiGG, VMH, KEGG or MetaCyc, so a group may be only a fragment of its pathway.

- 5,6,7,8-Tetrahydrofolate + L-Serine ⇌ H2O + Glycine + 5,10-Methylenetetrahydrofolate in the cytosol. Glycine hydroxymethyltransferase, reversible (EC 2.1.2.1), encoded by SGL_RS04690.
- L-Alanine + Glyoxylate ⇌ Pyruvate + Glycine in the cytosol. Alanine glyoxylate aminotransferase  irreversible (EC 2.6.1.44), encoded by SGL_RS11200.
- H+ + NADH + L-Aspartate 4-semialdehyde ⇌ NAD+ + L-Homoserine in the cytosol. Homoserine dehydrogenase  NADH   irreversible (EC 1.1.1.3), encoded by SGL_RS14120.
- NAD+ + 3-Phospho-D-glycerate → H+ + NADH + 3-Phosphohydroxypyruvate in the cytosol. Phosphoglycerate dehydrogenase (EC 1.1.1.95), encoded by SGL_RS08600.
- L-Serine → Pyruvate + Ammonium in the cytosol. L-serine deaminase (EC 4.3.1.15, 4.3.1.17, 4.3.1.19), encoded by SGL_RS06140.

Subsystem: Glycine and Serine Metabolism